One subsystem of 1352356.3 (emmamglass/PATHGENN), a genome-scale metabolic model of Helicobacter pylori SouthAfrica20: 3 reactions and 3 genes.
The model file names no subsystems; reactions are grouped by the subsystem or pathway that their identifiers have in BiGG, VMH, KEGG or MetaCyc, so a group may be only a fragment of its pathway.
Gene identifiers with a prefix, such as hpys:HPSA20_0957, appear to be sequence matches in KEGG and can belong to other species.

- Phosphate + Acetyl-CoA <-> Acetylphosphate + CoA in the cytosol. Acetyl-Coa:Phosphate Acetyltransferase (EC 2.3.1.8), encoded by hpys:HPSA20_0957.
- ATP + Acetate <-> ADP + Acetylphosphate in the cytosol. Acetate Kinase (Ec:2.7.2.1) (EC 2.7.2.15), encoded by hpys:HPSA20_0956.
- Taurine + (5-L-Glutamyl)-peptide <-> 5-Glutamyl-taurine + Peptide in the cytosol. (5-L-Glutamyl)-Peptide:Taurine 5-Glutamyltransferase (EC 2.3.2.2), encoded by hes:HPSA_05440.

Genes: hpys:HPSA20_0957, hes:HPSA_05440, hpys:HPSA20_0956

Subsystem: Taurine and hypotaurine metabolism